Methionine and cysteine metabolism in an organism or community that the file does not name
Subsystem of 0349f526-7816-4a7d-9967-1f75dd9ff00a (blhansen/GEM_method_review), a genome-scale metabolic model of an organism or community that the file does not name. It holds 3 reactions and 8 genes.
The model file names no subsystems; reactions are grouped by the subsystem or pathway that their identifiers have in BiGG, VMH, KEGG or MetaCyc, so a group may be only a fragment of its pathway.

reaction | equation | compartment | EC | gene rule | PMID
AHC: adenosylhomocysteinase | S-adenosyl-L-homocysteine + H2O <=> adenosine + L-homocysteine | cytoplasm | - | HGNC:343 or HGNC:344 | -
MCLOR: 3-Mercaptolactate:NAD+ oxidoreductase | 3-mercaptolactic acid + NAD(1-) <=> H+ + 3-mercaptopyruvate + NADH(2-) | cytoplasm | - | HGNC:21481 or HGNC:28335 or HGNC:30866 or (HGNC:6535 and HGNC:6541) or HGNC:6535 or HGNC:6541 or HGNC:6544 | -
SFCYSc: Formation of sulfocysteine | L-cysteine + 3 H+ + sulfate <=> H2O + S-sulfo-L-cysteine | cytoplasm | - | - | -

Genes: HGNC:343, HGNC:344, HGNC:21481, HGNC:28335, HGNC:30866, HGNC:6535, HGNC:6541, HGNC:6544